One subsystem of C_acetobutylicum (DriesClose/Validation-PaRMMoSaHN), a genome-scale metabolic model of an organism or community that the file does not name: 20 reactions and 7 genes.

- Ribose 1-phosphate ⇌ ribose-5-phosphate in the cytosol. D-Ribose 1,5-phosphomutase (EC 5.4.2.7, 2.7.5.6), encoded by BCPNCO_10615 or BCPNCO_11940.
- beta-D-Glucose + ATP → H+ + ADP + beta-D-Glucose 6-phosphate in the cytosol. ATP:beta-D-glucose 6-phosphotransferase (EC 2.7.1.1, 2.7.1.2), encoded by BCPNCO_13295.
- D-glucose-6-phosphate ⇌ beta-D-Glucose 6-phosphate in the cytosol. alpha-D-Glucose 6-phosphate ketol-isomerase (EC 5.3.1.9), encoded by BCPNCO_13750.
- beta-D-Glucose 6-phosphate ⇌ D-fructose-6-phosphate in the cytosol. beta-D-Glucose 6-phosphate ketol-isomerase (EC 5.3.1.9), encoded by BCPNCO_13750.
- D-glucose-6-phosphate ⇌ D-fructose-6-phosphate in the cytosol. D-glucose-6-phosphate aldose-ketose-isomerase (EC 5.3.1.9), encoded by BCPNCO_13750.
- Glucose-1-phosphate ⇌ beta-D-Glucose 6-phosphate in the cytosol. alpha-D-glucose 1,6-phosphomutase (EC 5.4.2.2, 2.7.5.1), encoded by BCPNCO_11940.
- alpha-D-Hexose 1-phosphate ⇌ alpha-D-Hexose 6-phosphate in the cytosol. alpha-D-Hexose 1-phosphate 1,6-phosphomutase (EC 5.4.2.2, 2.7.5.1), encoded by BCPNCO_11940.
- Phosphate + Starch → Glucose-1-phosphate + Amylose in the cytosol. 1,4-alpha-D-Glucan:orthophosphate alpha-D-glucosyltransferase (EC 2.4.1.1), encoded by BCPNCO_08605.
- UTP + Glucose-1-phosphate ⇌ PPi + UDP-glucose in the cytosol. UTP:alpha-D-glucose-1-phosphate uridylyltransferase (EC 2.7.7.64, 2.7.7.9), encoded by BCPNCO_11530 or BCPNCO_11930.
- Glucose-1-phosphate ⇌ D-glucose-6-phosphate in the cytosol. alpha-D-Glucose 1-phosphate 1,6-phosphomutase (EC 5.4.2.2, 2.7.5.1), encoded by BCPNCO_11940.
- Phosphate + branching glycogen ⇌ Glucose-1-phosphate + glycogen(n-1)branch in the cytosol. glycogen phosphorylase (EC 2.4.1.1), encoded by BCPNCO_08605.
- Maltose + Amylotriose ⇌ D-Glucose + Maltotetraose in the cytosol. Amylomaltase (maltotriose) (EC 2.4.1.25, 2.4.1.3), no gene assigned.
- D-Glucose + ATP → H+ + ADP + D-glucose-6-phosphate in the cytosol. ATP:D-glucose 6-phosphotransferase (EC 2.7.1.1, 2.7.1.2), encoded by BCPNCO_13295.
- Maltose + Maltotetraose ⇌ D-Glucose + Maltopentaose in the cytosol. Amylomaltase (maltotetraose) (EC 2.4.1.25, 2.4.1.3), no gene assigned.
- Maltose + Maltopentaose ⇌ D-Glucose + Maltohexaose in the cytosol. Amylomaltase (maltopentaose) (EC 2.4.1.25, 2.4.1.3), no gene assigned.
- Maltose + Maltohexaose ⇌ D-Glucose + Maltoheptaose in the cytosol. Amylomaltase (maltohexaose) (EC 2.4.1.25, 2.4.1.3), no gene assigned.
- Ribose 1-phosphate ⇌ alpha-D-Ribose 5-phosphate in the cytosol. D-Ribose 1,5-phosphomutase (EC 5.4.2.7, 2.7.5.6), encoded by BCPNCO_10615 or BCPNCO_11940.
- ATP + ALPHA-D-GLUCOSE → H+ + ADP + 6-O-phosphonato-alpha-D-glucopyranose in the cytosol. ATP:alpha-D-glucose 6-phosphotransferase (EC 2.7.1.1, 2.7.1.2), encoded by BCPNCO_13295.
- 6-O-phosphonato-alpha-D-glucopyranose ⇌ 6-O-phosphonato-beta-D-fructofuranose in the cytosol. alpha-D-Glucose 6-phosphate ketol-isomerase (EC 5.3.1.9), encoded by BCPNCO_13750.
- Phosphate + Dextrin → Glucose-1-phosphate + Amylose in the cytosol. R06185 (EC 2.4.1.1), encoded by BCPNCO_08605.

Genes: BCPNCO_11530, BCPNCO_11930, BCPNCO_13295, BCPNCO_13750, BCPNCO_11940, BCPNCO_10615, BCPNCO_08605

Subsystem: sucrose biosynthesis II